Glyoxylate Metabolism in Escherichia coli str. K-12 substr. MG1655
Subsystem of tutorialUniversalDb (SBRG/MetPath), a genome-scale metabolic model of Escherichia coli str. K-12 substr. MG1655. It holds 4 reactions and 4 genes.

1. Glyoxalate carboligase (GLXCL), EC 4.1.1.47
   2 Glyoxylate + H+ → 2-Hydroxy-3-oxopropanoate + CO2  (cytosol)
   Genes: gcl [b0507]

2. Glycerate kinase (GLYCK), EC 2.7.1.31
   ATP + (R)-Glycerate → 3-Phospho-D-glycerate + ADP + H+  (cytosol)
   Genes: glxK [b0514]

3. Glycolate dehydrogenase (NAD) (GLYCLTDx), EC 1.1.1.26, 1.1.1.29, 1.1.1.79
   Glyoxylate + H+ + NADH → Glycolate + NAD+  (cytosol)
   Genes: ghrB [b3553] or ghrA [b1033]

4. Glycolate dehydrogenase (NADP) (GLYCLTDy), EC 1.1.1.79
   Glyoxylate + H+ + NADPH → Glycolate + NADP+  (cytosol)
   Genes: ghrA [b1033] or ghrB [b3553]

Genes: gcl, glxK, ghrB, ghrA